One subsystem of LF82 (PaulineGHG/aucomana), a genome-scale metabolic model of an organism or community that the file does not name: 11 reactions and 30 genes.

- (S)-malate <=> H2O + fumarate in the cytosol. Fumarate hydratase class II, encoded by (LF82_0776) or (LF82_0778) or (LF82_0777).
- succinate + an electron-transfer quinone <=> an electron-transfer quinol + fumarate in the cytosol. Succinate dehydrogenase hydrophobic membrane anchor, encoded by (LF82_0733) or (LF82_2097) or (LF82_0151) or (LF82_2099) or (LF82_0735) or (LF82_2100) or (LF82_2098) or (LF82_0734) or (LF82_0732).
- (S)-malate + NAD+ <=> oxaloacetate + NADH + H+ in the cytosol. Malate dehydrogenase, encoded by (LF82_1284) or (LF82_1254) or (LF82_1386) or (LF82_2638) or (LF82_3339).
- acetyl-CoA + H2O + oxaloacetate => citrate + CoA + H+ in the cytosol. Citrate synthase, encoded by (LF82_1740) or (LF82_0875).
- citrate <=> cis-aconitate + H2O in the cytosol. aconitate hydratase 2, encoded by (LF82_0018) or (LF82_0019) or (LF82_2626).
- cis-aconitate + H2O <=> D-threo-isocitrate in the cytosol. cis-aconitate hydratase, encoded by (LF82_0019) or (LF82_0018) or (LF82_2626).
- D-threo-isocitrate + NADP+ <=> 2-oxoglutarate + CO2 + NADPH in the cytosol. Isocitrate dehydrogenase [NadP], encoded by LF82_1086.
- L-glutamate + NAD+ + H2O <=> 2-oxoglutarate + ammonium + NADH + H+ in the cytosol. L-Glutamate:NAD+ oxidoreductase (deaminating), encoded by predicted_UTI89_C0015_vs_CU651637.1;predicted_c0018_vs_CU651637.1.
- (2S, 3S)-3-methylaspartate <=> L-glutamate in the cytosol. L-threo-3-Methylaspartate carboxy-aminomethylmutase, encoded by LF82_1323.
- (R)-methylmalonyl-CoA <=> succinyl-CoA in the cytosol. (R)-2-Methyl-3-oxopropanoyl-CoA CoA-carbonylmutase, encoded by LF82_453.
- succinate + CoA + ATP <=> succinyl-CoA + ADP + phosphate in the cytosol. Succinyl-CoA ligase [adP-forming] subunit alpha, encoded by (LF82_2197) or (LF82_644) or (LF82_643) or (LF82_2198) or (LF82_644 and LF82_2198).

Genes: LF82_0018, LF82_0019, LF82_2626, LF82_1740, LF82_0875, LF82_0776, LF82_0778, LF82_0777, predicted_UTI89_C0015_vs_CU651637.1;predicted_c0018_vs_CU651637.1, LF82_1086, LF82_1284, LF82_1254, LF82_1386, LF82_2638, LF82_3339, LF82_1323, LF82_453, LF82_0733, LF82_2097, LF82_0151, LF82_2099, LF82_0735, LF82_2100, LF82_2098, LF82_0734, LF82_0732, LF82_2197, LF82_644, LF82_643, LF82_2198

Subsystem: methylaspartate cycle